Valine, leucine, and isoleucine metabolism in an organism or community that the file does not name
Subsystem of iGC535_HighHCO3 (cristalzucsd/Nitrosomonaseuropaea), a genome-scale metabolic model of an organism or community that the file does not name. It holds 15 reactions and 10 genes.
The model file names no subsystems; reactions are grouped by the subsystem or pathway that their identifiers have in BiGG, VMH, KEGG or MetaCyc, so a group may be only a fragment of its pathway.

1. Acetolactate synthase, EC 2.2.1.6
   H+ + 2 Pyruvate → (S)-2-Acetolactate + CO2  (cytosol)
   Genes: ALW85_RS06895 and ALW85_RS06900

2. Ketol-acid reductoisomerase (2,3-dihydroxy-3-methylbutanoate), EC 1.1.1.383, 1.1.1.86
   (R)-2,3-Dihydroxy-3-methylbutanoate + Nicotinamide adenine dinucleotide phosphate ⇌ (S)-2-Acetolactate + H+ + Nicotinamide adenine dinucleotide phosphate - reduced  (cytosol)
   Genes: ALW85_RS06890

3. Dihydroxy-acid dehydratase (2,3-dihydroxy-3-methylbutanoate), EC 4.2.1.9
   (R)-2,3-Dihydroxy-3-methylbutanoate → 3-Methyl-2-oxobutanoate + H2O  (cytosol)
   Genes: ALW85_RS00570

4. 2-isopropylmalate synthase, EC 2.3.3.13
   3-Methyl-2-oxobutanoate + Acetyl-CoA + H2O → 3-Carboxy-3-hydroxy-4-methylpentanoate + Coenzyme A + H+  (cytosol)
   Genes: ALW85_RS06875

5. 2-isopropylmalate hydratase, EC 4.2.1.33
   2-Isopropylmaleate + H2O ⇌ 3-Carboxy-3-hydroxy-4-methylpentanoate  (cytosol)
   Genes: (ALW85_RS03580 and ALW85_RS03590) or ALW85_RS03595

6. Valine transaminase, EC 2.6.1.42, 2.6.1.6
   2-Oxoglutarate + L-Valine ⇌ 3-Methyl-2-oxobutanoate + L-Glutamate  (cytosol)
   Genes: ALW85_RS09855

7. Isoleucine transaminase, EC 2.6.1.42
   2-Oxoglutarate + L-Isoleucine ⇌ (S)-3-Methyl-2-oxopentanoate + L-Glutamate  (cytosol)
   Genes: ALW85_RS09855

8. Leucine transaminase (irreversible), EC 2.6.1.42, 2.6.1.6, 2.6.1.67
   4-Methyl-2-oxopentanoate + L-Glutamate → 2-Oxoglutarate + L-Leucine  (cytosol)
   Genes: ALW85_RS09855

9. 3-isopropylmalate dehydrogenase, EC 1.1.1.85
   3-Carboxy-2-hydroxy-4-methylpentanoate + Nicotinamide adenine dinucleotide → 3-Carboxy-4-methyl-2-oxopentanoate + H+ + Nicotinamide adenine dinucleotide - reduced  (cytosol)
   Genes: ALW85_RS03595

10. 2-Oxo-4-methyl-3-carboxypentanoate decarboxylation, EC 1.1.1.85
   3-Carboxy-4-methyl-2-oxopentanoate + H+ → 4-Methyl-2-oxopentanoate + CO2  (cytosol)
   Genes: ALW85_RS03595

11. 3-isopropylmalate dehydratase, EC 4.2.1.33
   3-Carboxy-2-hydroxy-4-methylpentanoate ⇌ 2-Isopropylmaleate + H2O  (cytosol)
   Genes: (ALW85_RS03580 and ALW85_RS03590) or ALW85_RS03595

12. L-threonine deaminase, EC 4.3.1.19
   L-Threonine → 2-Oxobutanoate + Ammonium  (cytosol)
   Genes: ALW85_RS03660

13. 2-aceto-2-hydroxybutanoate synthase, EC 2.2.1.6
   2-Oxobutanoate + H+ + Pyruvate → (S)-2-Aceto-2-hydroxybutanoate + CO2  (cytosol)
   Genes: ALW85_RS06895 and ALW85_RS06900

14. Ketol-acid reductoisomerase (2-Acetolactate), EC 1.1.1.86
   (S)-2-Aceto-2-hydroxybutanoate + H+ + Nicotinamide adenine dinucleotide phosphate - reduced ⇌ (R)-2,3-Dihydroxy-3-methylpentanoate + Nicotinamide adenine dinucleotide phosphate  (cytosol)
   Genes: ALW85_RS06890

15. Dihydroxy-acid dehydratase (2,3-dihydroxy-3-methylpentanoate), EC 4.2.1.9
   (R)-2,3-Dihydroxy-3-methylpentanoate → (S)-3-Methyl-2-oxopentanoate + H2O  (cytosol)
   Genes: ALW85_RS00570